Generic genome-scale metabolic model of Homo sapiens (QuantitativeBiology/ai-hackathon-humangem): Pantothenate and CoA metabolism
Organism: Homo sapiens
25 reactions and 13 genes.

reaction | equation | compartment | EC | gene rule | PMID
MAR01634: Pantothenate Kinase, Mitochondrial | ATP + pantothenate => ADP + D-4-phosphopantothenate + H+ | mitochondria | 2.7.1.33 | PANK2 | 11479594, 11923312, 12554685
MAR04715: ATP:pantothenate 4'-phosphotransferase | ATP + pantetheine => ADP + H+ + phosphopantetheine | mitochondria | 2.7.1.33, 2.7.1.34 | PANK3 or PANK2 or PANK1 | 13163064, 15105273, 15659606
MAR04499: [Acyl-carrier-protein] 4'-pantetheine-phosphohydrolase | H+ + mitoApo-[ACP] + phosphopantetheine => H2O + mitoACP | mitochondria | 3.1.4.14 | - | 5553404, 5671058
MAR04734: ATP:pantetheine-4'-phosphate adenylyltransferase | ATP + H+ + phosphopantetheine => dephospho-CoA + PPi | mitochondria | 2.7.7.3 | COASY | 11923312, 11994049, 13163064, 15893380
MAR04058: ATP:dephospho-CoA 3'-phosphotransferase | ATP + dephospho-CoA => ADP + CoA + H+ | mitochondria | 2.7.1.24 | COASY | 11923312, 11994049, 13163064, 15893380
MAR04731: ATP:pantothenate 4'-phosphotransferase | (R)-4-phosphopantothenoyl-cysteine + ADP + H+ <=> ATP + N-pantothenoylcysteine | mitochondria | 2.7.1.33 | PANK2 | 10625688, 13630913, 15105273, 15659606, 16040613
MAR04733: N-[(R)-4'-Phosphopantothenoyl]-L-cysteine carboxy-lyase | (R)-4-phosphopantothenoyl-cysteine + H+ => CO2 + phosphopantetheine | mitochondria | 4.1.1.36 | - | 11923312, 13630913, 15893380, 4459135, 6061681
MAR07731: acid phosphatase 2, lysosomal (CoA) | CoA + H2O => dephospho-CoA + Pi | lysosome | 3.1.3.2 | ACP2 | -
MAR08978: Lysosomal Acid Phosphorylase (CoA) | CoA + H2O => dephospho-CoA + Pi | extracellular | - | - | -
MAR08204: pyrophasphatase (dephospho-CoA, extracellular) | dephospho-CoA + H2O => AMP + 2 H+ + phosphopantetheine | extracellular | - | - | -
MAR08984: Phosphatase, Extracellular | H2O + phosphopantetheine => pantetheine + Pi | extracellular | - | - | -
MAR03871: ATP:dephospho-CoA 3'-phosphotransferase | ATP + dephospho-CoA => ADP + CoA + H+ | cytosol | 2.7.1.24 | COASY | 11923312, 11994049, 13163064, 15893380
MAR04498: [Acyl-carrier-protein] 4'-pantetheine-phosphohydrolase | [ACP] + H2O => apo-[ACP] + H+ + phosphopantetheine | cytosol | 3.1.4.14 | - | 220505, 5671058
MAR04500: CoA:apo-[acyl-carrier-protein] pantetheinephosphotransferase | apo-[ACP] + CoA => [ACP] + H+ + PAP | cytosol | 2.7.8.- | AASDHPPT | 12815048, 4561013
MAR04725: N-[(R)-4'-Phosphopantothenoyl]-L-cysteine carboxy-lyase | (R)-4-phosphopantothenoyl-cysteine + H+ <=> CO2 + phosphopantetheine | cytosol | 4.1.1.36 | PPCDC | 11923312, 13630913, 15893380, 4459135, 6061681
MAR04727: ATP:pantetheine-4'-phosphate adenylyltransferase | ATP + H+ + phosphopantetheine => dephospho-CoA + PPi | cytosol | 2.7.7.3 | COASY | 11923312, 11994049, 13163064, 15893380
MAR04732: Dephospho-CoA nucleotidohydrolase | dephospho-CoA + H2O => AMP + 2 H+ + phosphopantetheine | cytosol | 3.6.1.9 | ENPP3 or ENPP1 | 11579996, 11946484
MAR08792: pantetheine-4'-phosphate phosphohydrolase | H2O + phosphopantetheine => pantetheine + Pi | cytosol | 3.1.3.110 | PANK4 | -
MAR04714: ATP:pantothenate 4'-phosphotransferase | ATP + pantetheine => ADP + H+ + phosphopantetheine | cytosol | 2.7.1.33, 2.7.1.34 | PANK3 or PANK2 or PANK1 | 13163064, 15105273, 15659606
MAR04717: (R)-pantetheine amidohydrolase | H2O + pantetheine <=> cysteamine + pantothenate | cytosol | 3.5.1.92 | VNN1 or VNN2 | 13163064
MAR04718: ATP:pantothenate 4'-phosphotransferase | ATP + pantothenate => ADP + D-4-phosphopantothenate + H+ | cytosol | 2.7.1.33 | PANK3 or PANK2 or PANK1 | 10625688, 11923312, 13630913, 15105273, 15659606, 15893380, 16040613, 17242360, 2995137, 2999132, 4337331, 7084227
MAR04723: (R)-4'-phosphopantothenate:L-cysteine ligase | CTP + cysteine + D-4-phosphopantothenate => (R)-4-phosphopantothenoyl-cysteine + CMP + H+ + PPi | cytosol | 6.3.2.5 | PPCS | 11923312, 12906824, 15893380
MAR04730: ATP:pantothenate 4'-phosphotransferase | (R)-4-phosphopantothenoyl-cysteine + ADP + H+ <=> ATP + N-pantothenoylcysteine | cytosol | 2.7.1.33 | PANK3 or PANK2 or PANK1 | 10625688, 13630913, 15105273, 15659606, 16040613
MAR04716: N-((R)-Pantothenoyl)-L-cysteine carboxy-lyase | H+ + N-pantothenoylcysteine => CO2 + pantetheine | cytosol | 4.1.1.30 | - | 13163064
MAR11416: Phosphopantothenate-Cysteine Ligase | ATP + cysteine + D-4-phosphopantothenate => (R)-4-phosphopantothenoyl-cysteine + AMP + H+ + PPi | cytosol | 3.1.3.4 | PPCS | -